One subsystem of cerevisiaeMod2accoa (notblank/Sacaromises-B-and-C), a genome-scale metabolic model of Saccharomyces cerevisiae S288C: 7 reactions and 5 genes.
The model file names no subsystems; reactions are grouped by the subsystem or pathway that their identifiers have in BiGG, VMH, KEGG or MetaCyc, so a group may be only a fragment of its pathway.

- CoA + R Mevalonate + 2 NADP+ <-> 2 H+ + Hydroxymethylglutaryl CoA + 2 NADPH in the cytosol. Hydroxymethylglutaryl CoA reductase (EC 1.1.1.34), encoded by HMG2 or HMG1.
- ATP + R Mevalonate -> R 5 Phosphomevalonate + ADP + H+ in the cytosol. Mevalonate kinase  atp (EC 2.7.1.36), encoded by ERG12.
- R 5 Phosphomevalonate + ATP -> R 5 Diphosphomevalonate + ADP in the cytosol. Phosphomevalonate kinase (EC 2.7.4.2), encoded by ERG8.
- R 5 Diphosphomevalonate + ATP -> ADP + CO2 + Isopentenyl diphosphate + Phosphate in the cytosol. Diphosphomevalonate decarboxylase (EC 4.1.1.33), encoded by MVD1.
- CTP + R Mevalonate -> R 5 Phosphomevalonate + CDP + H+ in the cytosol. Mevalonate kinase  ctp (EC 2.7.1.36), encoded by ERG12.
- GTP + R Mevalonate -> R 5 Phosphomevalonate + GDP + H+ in the cytosol. Mevalonate kinase  gtp (EC 2.7.1.36), encoded by ERG12.
- R Mevalonate + UTP -> R 5 Phosphomevalonate + H+ + UDP in the cytosol. Mevalonate kinase  utp (EC 2.7.1.36), encoded by ERG12.

Genes: MVD1, HMG2, HMG1, ERG12, ERG8

Subsystem: Sterol Biosynthesis